Aminosugar metabolism in Escherichia coli O26 H11 str 11368
Subsystem of AGORA2 Escherichia coli O26 H11 str 11368, a genome-scale metabolic model of Escherichia coli O26 H11 str 11368, version 2.01. It holds 13 reactions and 13 genes.

reaction | equation | compartment | EC | gene rule | PMID
ACNML: N-Acetylneuraminate lyase | N-acetylneuraminate -> N-acetyl-D-mannosamine + Pyruvate | cytosol | 4.1.3.3 | ECO26_RS22640 | -
AMANK: N-Acetyl-D-Mannosamine Kinase | N-acetyl-D-mannosamine + ATP -> N-acetyl-D-mannosamine 6-phosphate(2-) + ADP + H+ | cytosol | 2.7.1.60 | ECO26_RS22625 | -
AMANAPEr: N-acetylmannosamine 6-phosphate epimerase | N-acetyl-D-mannosamine 6-phosphate(2-) <-> N-acetyl-D-glucosamine 6-phosphate(2-) | cytosol | 5.1.3.9 | ECO26_RS22630 | -
AGDC: N-Acetylglucosamine-6-Phosphate Deacetylase | N-acetyl-D-glucosamine 6-phosphate(2-) + H2O -> Acetate + D-Glucosamine 6-phosphate | cytosol | 3.5.1.25 | ECO26_RS03850 | -
G6PDA: Glucosamine-6-Phosphate Deaminase | D-Glucosamine 6-phosphate + H2O -> D-Fructose 6-phosphate + Ammonium | cytosol | 3.5.99.6 | ECO26_RS03855 | -
GF6PTA: Glutamine-Fructose-6-Phosphate Transaminase | D-Fructose 6-phosphate + L-glutamine -> D-Glucosamine 6-phosphate + L-glutamate | cytosol | 2.6.1.16 | 573235.3.4994.peg | -
UAG2EMA: UDP-N-acetyl-D-glucosamine 2-epimerase (Hydrolysis) | H2O + UDP-N-acetyl-alpha-D-glucosamine(2-) <-> N-acetyl-D-mannosamine + H+ + UDP | cytosol | 3.2.1.183, 5.1.3.14, 5.1.3.7 | ECO26_RS25260 or ECO26_RS15390 | -
UAGDP: UDP-N-Acetylglucosamine Diphosphorylase | N-Acetyl-D-glucosamine 1-phosphate + H+ + UTP -> Diphosphate + UDP-N-acetyl-alpha-D-glucosamine(2-) | cytosol | 2.7.7.23 | 573235.3.4993_5_4.peg | -
UAG2E: UDP-N-acetylglucosamine 2-epimerase | UDP-N-acetyl-alpha-D-glucosamine(2-) <-> UDP-N-acetyl-D-mannosamine | cytosol | 5.1.3.14 | ECO26_RS15390 or ECO26_RS25260 | -
UACMAMO: UDP-N-acetyl-D-mannosamine oxidoreductase | H2O + 2 NAD+ + UDP-N-acetyl-D-mannosamine -> 3 H+ + 2 NADH + UDP-N-acetyl-D-mannosaminouronate | cytosol | 1.1.1.336 | ECO26_RS25255 | -
UAG4E: UDP-N-Acetylglucosamine 4-Epimerase | UDP-N-acetyl-alpha-D-glucosamine(2-) <-> UDP-N-acetyl-D-galactosamine(2-) | cytosol | 5.1.3.7 | ECO26_RS04275 or ECO26_RS04275 | -
UAGAAT: UDP-N-acetylglucosamine acyltransferase | (R)-3-Hydroxytetradecanoyl-[acyl-carrier protein] + UDP-N-acetyl-alpha-D-glucosamine(2-) <-> acyl carrier protein + UDP-3-O-(3-hydroxytetradecanoyl)-N-acetylglucosamine | cytosol | 2.3.1.129 | ECO26_RS00935 | -
UAGCVT_r: UDP-N-acetylglucosamine 1-carboxyvinyltransferase (EC 2.5.1.7) | Phosphoenolpyruvate + UDP-N-acetyl-alpha-D-glucosamine(2-) <-> phosphate + UDP-N-acetyl-3-O-(1-carboxyvinyl)-D-glucosamine | cytosol | 2.5.1.7 | ECO26_RS22490 | -